A KEGG organism pathway
Organism: Veillonella nakazawae (Prokaryotes > Bacteria > other Bacillota > Veillonella)
Genes are placed on KEGG's reference pathway by orthology. The organism may not use every step.
Only part of this genome's gene assignments is listed here.

[Reactions]
2-Hydroxymuconate <=> gamma-Oxalocrotonate (R03966, EC 5.3.2.6). Catalysed by 4-oxalocrotonate tautomerase: VEIT17_07790.
2-Hydroxy-5-methyl-cis,cis-muconate <=> 2-Oxo-5-methyl-cis-muconate (R05389, EC 5.3.2.6). Catalysed by 4-oxalocrotonate tautomerase: VEIT17_07790.
2-Carboxy-2,5-dihydro-5-oxofuran-2-acetate => 2-Oxo-2,3-dihydrofuran-5-acetate. 2-Carboxy-2,5-dihydro-5-oxofuran-2-acetate <=> 2-Oxo-2,3-dihydrofuran-5-acetate + CO2 (R03470, EC 4.1.1.44). Catalysed by 4-carboxymuconolactone decarboxylase: pcaC (VEIT17_17940), VEIT17_18470.

The pathway described above: Degradation of aromatic compounds - Veillonella nakazawae
KEGG pathway vnk01220
Class: Pathway map
